Metabolic pathways - Secundilactobacillus malefermentans (part 1 of 3)
KEGG pathway lmae01100
Organism: Secundilactobacillus malefermentans (Prokaryotes > Bacteria > Bacilli > Secundilactobacillus)
Projected from a reference pathway through KEGG orthologs, so not all of it need apply to this organism.
Only part of this genome's gene assignments is listed here.
Class: Pathway map

UDP-MurNAc biosynthesis, Fru-6P => UDP-MurNAc (module M00995, complete in this genome)
1) D-Fructose 6-phosphate <=> D-Glucosamine 6-phosphate. L-Glutamine + D-Fructose 6-phosphate <=> L-Glutamate + D-Glucosamine 6-phosphate (R00768, EC 2.6.1.16). Catalysed by glutamine---fructose-6-phosphate transaminase (isomerizing): glmS (FGL90_07780).
2) D-Glucosamine 6-phosphate <=> alpha-D-Glucosamine 1-phosphate. alpha-D-Glucosamine 1-phosphate <=> D-Glucosamine 6-phosphate (R02060, EC 5.4.2.10). Catalysed by phosphoglucosamine mutase: FGL90_07775.
3) alpha-D-Glucosamine 1-phosphate <=> N-Acetyl-alpha-D-glucosamine 1-phosphate. Acetyl-CoA + alpha-D-Glucosamine 1-phosphate <=> CoA + N-Acetyl-alpha-D-glucosamine 1-phosphate (R05332, EC 2.3.1.157). Catalysed by bifunctional UDP-N-acetylglucosamine pyrophosphorylase / glucosamine-1-phosphate N-acetyltransferase: glmU (FGL90_06845).
4) N-Acetyl-alpha-D-glucosamine 1-phosphate <=> UDP-N-acetyl-alpha-D-glucosamine. UTP + N-Acetyl-alpha-D-glucosamine 1-phosphate <=> Diphosphate + UDP-N-acetyl-alpha-D-glucosamine (R00416, EC 2.7.7.23). Catalysed by bifunctional UDP-N-acetylglucosamine pyrophosphorylase / glucosamine-1-phosphate N-acetyltransferase: glmU.
5) UDP-N-acetyl-alpha-D-glucosamine <=> UDP-N-acetyl-3-(1-carboxyvinyl)-D-glucosamine. Phosphoenolpyruvate + UDP-N-acetyl-alpha-D-glucosamine <=> UDP-N-acetyl-3-(1-carboxyvinyl)-D-glucosamine + Orthophosphate (R00660, EC 2.5.1.7). Catalysed by UDP-N-acetylglucosamine 1-carboxyvinyltransferase: FGL90_06900, murA (FGL90_08170).
6) UDP-N-acetyl-3-(1-carboxyvinyl)-D-glucosamine <=> UDP-N-acetylmuramate. UDP-N-acetylmuramate + NAD+ <=> UDP-N-acetyl-3-(1-carboxyvinyl)-D-glucosamine + NADH + H+ (R03191, EC 1.3.1.98). Catalysed by UDP-N-acetylmuramate dehydrogenase: murB (FGL90_07745). Alternatively: UDP-N-acetylmuramate + NADP+ <=> UDP-N-acetyl-3-(1-carboxyvinyl)-D-glucosamine + NADPH + H+ (R03192, EC 1.3.1.98). Catalysed by UDP-N-acetylmuramate dehydrogenase: murB.

Tryptophan biosynthesis, chorismate => tryptophan (module M00023, complete in this genome)
1) Chorismate <=> Anthranilate. Chorismate + Ammonia <=> Anthranilate + Pyruvate + H2O (R00985, EC 4.1.3.27). Catalysed by anthranilate synthase component I: FGL90_03315; anthranilate synthase component II: FGL90_03310. Alternatively: Chorismate + L-Glutamine <=> Anthranilate + Pyruvate + L-Glutamate (R00986, EC 4.1.3.27). Catalysed by anthranilate synthase component I: FGL90_03315; anthranilate synthase component II: FGL90_03310.
2) Anthranilate <=> N-(5-Phospho-D-ribosyl)anthranilate. N-(5-Phospho-D-ribosyl)anthranilate + Diphosphate <=> Anthranilate + 5-Phospho-alpha-D-ribose 1-diphosphate (R01073, EC 2.4.2.18). Catalysed by anthranilate phosphoribosyltransferase: trpD (FGL90_03305).
3) N-(5-Phospho-D-ribosyl)anthranilate <=> 1-(2-Carboxyphenylamino)-1-deoxy-D-ribulose 5-phosphate (R03509, EC 5.3.1.24). Catalysed by phosphoribosylanthranilate isomerase: FGL90_03295.
4) 1-(2-Carboxyphenylamino)-1-deoxy-D-ribulose 5-phosphate <=> Indoleglycerol phosphate. 1-(2-Carboxyphenylamino)-1-deoxy-D-ribulose 5-phosphate <=> Indoleglycerol phosphate + CO2 + H2O (R03508, EC 4.1.1.48). Catalysed by indole-3-glycerol phosphate synthase: trpC (FGL90_03300).
5) Indoleglycerol phosphate <=> L-Tryptophan. L-Serine + Indoleglycerol phosphate <=> L-Tryptophan + D-Glyceraldehyde 3-phosphate + H2O (R02722, EC 4.2.1.20). Catalysed by tryptophan synthase alpha chain: FGL90_03285; tryptophan synthase beta chain: trpB (FGL90_03290).

Glycolysis, core module involving three-carbon compounds (module M00002, complete in this genome)
1) Glycerone phosphate <=> D-Glyceraldehyde 3-phosphate. D-Glyceraldehyde 3-phosphate <=> Glycerone phosphate (R01015, EC 5.3.1.1). Catalysed by triosephosphate isomerase (TIM): FGL90_07650.
2) D-Glyceraldehyde 3-phosphate <=> 3-Phospho-D-glyceroyl phosphate. D-Glyceraldehyde 3-phosphate + Orthophosphate + NAD+ <=> 3-Phospho-D-glyceroyl phosphate + NADH + H+ (R01061, EC 1.2.1.12). Catalysed by glyceraldehyde 3-phosphate dehydrogenase (phosphorylating): gap (FGL90_07640).
3) 3-Phospho-D-glyceroyl phosphate <=> 3-Phospho-D-glycerate. ATP + 3-Phospho-D-glycerate <=> ADP + 3-Phospho-D-glyceroyl phosphate (R01512, EC 2.7.2.3). Catalysed by phosphoglycerate kinase: FGL90_07645.
4) 3-Phospho-D-glycerate <=> 2-Phospho-D-glycerate. 2-Phospho-D-glycerate <=> 3-Phospho-D-glycerate (R01518, EC 5.4.2.11). Catalysed by 2,3-bisphosphoglycerate-dependent phosphoglycerate mutase: FGL90_06310, FGL90_07255.
5) 2-Phospho-D-glycerate <=> Phosphoenolpyruvate. 2-Phospho-D-glycerate <=> Phosphoenolpyruvate + H2O (R00658, EC 4.2.1.11). Catalysed by enolase 1/2/3: FGL90_06450, eno (FGL90_07655).
6) Phosphoenolpyruvate <=> Pyruvate. ATP + Pyruvate <=> ADP + Phosphoenolpyruvate (R00200, EC 2.7.1.40). Catalysed by pyruvate kinase: pyk (FGL90_09120).

Pentose phosphate pathway, oxidative phase, glucose-6P => ribulose-5P (module M00006, complete in this genome)
1) beta-D-Glucose 6-phosphate <=> D-Glucono-1,5-lactone 6-phosphate. beta-D-Glucose 6-phosphate + NADP+ <=> D-Glucono-1,5-lactone 6-phosphate + NADPH + H+ (R02736, EC 1.1.1.363, 1.1.1.49). Catalysed by glucose-6-phosphate 1-dehydrogenase: FGL90_05020. Alternatively: beta-D-Glucose 6-phosphate + NAD+ <=> D-Glucono-1,5-lactone 6-phosphate + NADH + H+ (R10907, EC 1.1.1.363). Catalysed by glucose-6-phosphate 1-dehydrogenase: FGL90_05020.
2) D-Glucono-1,5-lactone 6-phosphate <=> 6-Phospho-D-gluconate. D-Glucono-1,5-lactone 6-phosphate + H2O <=> 6-Phospho-D-gluconate (R02035, EC 3.1.1.31). Catalysed by 6-phosphogluconolactonase: FGL90_02775.
3) 6-Phospho-D-gluconate <=> D-Ribulose 5-phosphate. 6-Phospho-D-gluconate + NADP+ <=> D-Ribulose 5-phosphate + CO2 + NADPH + H+ (R01528, EC 1.1.1.44). Catalysed by 6-phosphogluconate dehydrogenase: gnd (FGL90_01485), gndA (FGL90_05015). Alternatively: 6-Phospho-D-gluconate + NAD+ <=> D-Ribulose 5-phosphate + CO2 + NADH + H+ (R10221, EC 1.1.1.343). Catalysed by 6-phosphogluconate dehydrogenase: gnd, gndA.

Coenzyme A biosynthesis, pantothenate => CoA (module M00120, complete in this genome)
1) Pantothenate <=> D-4'-Phosphopantothenate. ATP + Pantothenate <=> ADP + D-4'-Phosphopantothenate (R03018, EC 2.7.1.33). Catalysed by type I pantothenate kinase: FGL90_02385.
2) D-4'-Phosphopantothenate <=> (R)-4'-Phosphopantothenoyl-L-cysteine. CTP + D-4'-Phosphopantothenate + L-Cysteine <=> CMP + Diphosphate + (R)-4'-Phosphopantothenoyl-L-cysteine (R04231, EC 6.3.2.5). Catalysed by phosphopantothenoylcysteine decarboxylase / phosphopantothenate---cysteine ligase: coaBC (FGL90_09810).
3) (R)-4'-Phosphopantothenoyl-L-cysteine <=> Pantetheine 4'-phosphate. (R)-4'-Phosphopantothenoyl-L-cysteine <=> Pantetheine 4'-phosphate + CO2 (R03269, EC 4.1.1.36). Catalysed by phosphopantothenoylcysteine decarboxylase / phosphopantothenate---cysteine ligase: coaBC.
4) Pantetheine 4'-phosphate <=> Dephospho-CoA. ATP + Pantetheine 4'-phosphate <=> Diphosphate + Dephospho-CoA (R03035, EC 2.7.7.3). Catalysed by pantetheine-phosphate adenylyltransferase: coaD (FGL90_00745).
5) Dephospho-CoA <=> CoA. ATP + Dephospho-CoA <=> ADP + CoA (R00130, EC 2.7.1.24). Catalysed by dephospho-CoA kinase: FGL90_00255.

C1-unit interconversion, prokaryotes (module M00140, complete in this genome)
1) Tetrahydrofolate <=> 5,10-Methylenetetrahydrofolate. 5,10-Methylenetetrahydrofolate + Glycine + H2O <=> Tetrahydrofolate + L-Serine (R00945, EC 2.1.2.1). Catalysed by glycine hydroxymethyltransferase: FGL90_08110.
2) 5,10-Methylenetetrahydrofolate <=> 5,10-Methenyltetrahydrofolate. 5,10-Methylenetetrahydrofolate + NADP+ <=> 5,10-Methenyltetrahydrofolate + NADPH (R01220, EC 1.5.1.5). Catalysed by methylenetetrahydrofolate dehydrogenase (NADP+) / methenyltetrahydrofolate cyclohydrolase: FGL90_09880.
3) 5,10-Methenyltetrahydrofolate <=> 10-Formyltetrahydrofolate. 5,10-Methenyltetrahydrofolate + H2O <=> 10-Formyltetrahydrofolate + H+ (R01655, EC 3.5.4.9). Catalysed by methylenetetrahydrofolate dehydrogenase (NADP+) / methenyltetrahydrofolate cyclohydrolase: FGL90_09880.
4) 10-Formyltetrahydrofolate <=> Tetrahydrofolate. Tetrahydrofolate + Formate + ATP <=> ADP + Orthophosphate + 10-Formyltetrahydrofolate (R00943, EC 6.3.4.3). Catalysed by formate--tetrahydrofolate ligase: FGL90_09460.

Thiamine salvage pathway, HMP/HET => TMP (module M00899, complete in this genome)
1) 5-(2-Hydroxyethyl)-4-methylthiazole <=> 4-Methyl-5-(2-phosphooxyethyl)thiazole. ATP + 5-(2-Hydroxyethyl)-4-methylthiazole <=> ADP + 4-Methyl-5-(2-phosphooxyethyl)thiazole (R04448, EC 2.7.1.50). Catalysed by hydroxyethylthiazole kinase: thiM (FGL90_04885).
2) New starting compound: 4-Amino-5-hydroxymethyl-2-methylpyrimidine <=> 4-Amino-2-methyl-5-(phosphooxymethyl)pyrimidine. ATP + 4-Amino-5-hydroxymethyl-2-methylpyrimidine <=> ADP + 4-Amino-2-methyl-5-(phosphooxymethyl)pyrimidine (R03471, EC 2.7.1.49). Catalysed by hydroxymethylpyrimidine/phosphomethylpyrimidine kinase: thiD (FGL90_02375), thiD (FGL90_04890).
3) 4-Amino-2-methyl-5-(phosphooxymethyl)pyrimidine <=> 4-Amino-5-hydroxymethyl-2-methylpyrimidine diphosphate. ATP + 4-Amino-2-methyl-5-(phosphooxymethyl)pyrimidine <=> ADP + 4-Amino-5-hydroxymethyl-2-methylpyrimidine diphosphate (R04509, EC 2.7.4.7). Catalysed by hydroxymethylpyrimidine/phosphomethylpyrimidine kinase: thiD.
4) 4-Amino-5-hydroxymethyl-2-methylpyrimidine diphosphate + 4-Methyl-5-(2-phosphooxyethyl)thiazole <=> Thiamin monophosphate. 4-Amino-5-hydroxymethyl-2-methylpyrimidine diphosphate + 4-Methyl-5-(2-phosphooxyethyl)thiazole <=> Diphosphate + Thiamin monophosphate (R03223, EC 2.5.1.3). Catalysed by thiamine-phosphate pyrophosphorylase: FGL90_04895.

C10-C20 isoprenoid biosynthesis, bacteria (module M00364, complete in this genome)
1) Dimethylallyl diphosphate + Isopentenyl diphosphate <=> Geranyl diphosphate. Dimethylallyl diphosphate + Isopentenyl diphosphate <=> Diphosphate + Geranyl diphosphate (R01658, EC 2.5.1.1). Catalysed by geranylgeranyl diphosphate synthase, type II: FGL90_09865.
2) Geranyl diphosphate + Isopentenyl diphosphate <=> trans,trans-Farnesyl diphosphate. Geranyl diphosphate + Isopentenyl diphosphate <=> Diphosphate + trans,trans-Farnesyl diphosphate (R02003, EC 2.5.1.10). Catalysed by geranylgeranyl diphosphate synthase, type II: FGL90_09865.
3) trans,trans-Farnesyl diphosphate + Isopentenyl diphosphate <=> Geranylgeranyl diphosphate. trans,trans-Farnesyl diphosphate + Isopentenyl diphosphate <=> Diphosphate + Geranylgeranyl diphosphate (R02061, EC 2.5.1.29). Catalysed by geranylgeranyl diphosphate synthase, type II: FGL90_09865.

Proline biosynthesis, glutamate => proline (module M00015, complete in this genome)
1) L-Glutamate <=> L-Glutamyl 5-phosphate. ATP + L-Glutamate <=> ADP + L-Glutamyl 5-phosphate (R00239, EC 2.7.2.11). Catalysed by glutamate 5-kinase: proB (FGL90_04865).
2) L-Glutamyl 5-phosphate <=> L-Glutamate 5-semialdehyde. L-Glutamate 5-semialdehyde + Orthophosphate + NADP+ <=> L-Glutamyl 5-phosphate + NADPH + H+ (R03313, EC 1.2.1.41). Catalysed by glutamate-5-semialdehyde dehydrogenase: FGL90_04870.
3) L-Glutamate 5-semialdehyde <=> (S)-1-Pyrroline-5-carboxylate. L-Glutamate 5-semialdehyde <=> (S)-1-Pyrroline-5-carboxylate + H2O (R03314). Non-enzymatic.
4) (S)-1-Pyrroline-5-carboxylate <=> L-Proline. L-Proline + NADP+ <=> (S)-1-Pyrroline-5-carboxylate + NADPH + H+ (R01251, EC 1.5.1.2). Catalysed by pyrroline-5-carboxylate reductase: proC (FGL90_07130).

UDP-Glc biosynthesis, Glc => UDP-Glc (module M00549, complete in this genome)
1) alpha-D-Glucose <=> alpha-D-Glucose 6-phosphate. ATP + alpha-D-Glucose <=> ADP + alpha-D-Glucose 6-phosphate (R01786, EC 2.7.1.2). Catalysed by glucokinase: FGL90_00035.
2) alpha-D-Glucose 6-phosphate <=> D-Glucose 1-phosphate. D-Glucose 1-phosphate <=> alpha-D-Glucose 6-phosphate (R00959, EC 5.4.2.2). Catalysed by phosphoglucomutase: FGL90_02845.
3) D-Glucose 1-phosphate <=> UDP-glucose. UTP + D-Glucose 1-phosphate <=> Diphosphate + UDP-glucose (R00289, EC 2.7.7.9). Catalysed by UTP--glucose-1-phosphate uridylyltransferase: galU (FGL90_07580).

Arginine biosynthesis, ornithine => arginine (module M00844, complete in this genome)
1) Carbamoyl phosphate + L-Ornithine <=> L-Citrulline. Carbamoyl phosphate + L-Ornithine <=> Orthophosphate + L-Citrulline (R01398, EC 2.1.3.3). Catalysed by ornithine carbamoyltransferase: argF (FGL90_00915), argF (FGL90_03785).
2) L-Citrulline + L-Aspartate <=> N-(L-Arginino)succinate. ATP + L-Citrulline + L-Aspartate <=> AMP + Diphosphate + N-(L-Arginino)succinate (R01954, EC 6.3.4.5). Catalysed by argininosuccinate synthase: FGL90_00660.
3) N-(L-Arginino)succinate <=> L-Arginine + Fumarate. N-(L-Arginino)succinate <=> Fumarate + L-Arginine (R01086, EC 4.3.2.1). Catalysed by argininosuccinate lyase: argH (FGL90_00655).

Phosphate acetyltransferase-acetate kinase pathway, acetyl-CoA => acetate (module M00579, complete in this genome)
1) Acetyl-CoA <=> Acetyl phosphate. Acetyl-CoA + Orthophosphate <=> CoA + Acetyl phosphate (R00230, EC 2.3.1.8). Catalysed by phosphate acetyltransferase: pta (FGL90_07705).
2) Acetyl phosphate <=> Acetate. ATP + Acetate <=> ADP + Acetyl phosphate (R00315, EC 2.7.2.1). Catalysed by acetate kinase: FGL90_03150, FGL90_03230, FGL90_08600.

Pentose phosphate pathway (Pentose phosphate cycle) (module M00004, partly present)
1) beta-D-Glucose 6-phosphate <=> D-Glucono-1,5-lactone 6-phosphate. Reaction R02736 (FGL90_05020), as in step 1 of module M00006. Alternatively: Reaction R10907 (FGL90_05020), as in step 1 of module M00006.
2) D-Glucono-1,5-lactone 6-phosphate <=> 6-Phospho-D-gluconate. Reaction R02035 (FGL90_02775), as in step 2 of module M00006.
3) 6-Phospho-D-gluconate <=> D-Ribulose 5-phosphate. Reaction R01528 (gnd, gndA), as in step 3 of module M00006. Alternatively: Reaction R10221 (gnd, gndA), as in step 3 of module M00006.
4) D-Ribulose 5-phosphate <=> D-Xylulose 5-phosphate (R01529, EC 5.1.3.1). Catalysed by ribulose-phosphate 3-epimerase: FGL90_09775.
5) From the product of step 3: D-Ribulose 5-phosphate <=> D-Ribose 5-phosphate. D-Ribose 5-phosphate <=> D-Ribulose 5-phosphate (R01056, EC 5.3.1.6). Catalysed by ribose 5-phosphate isomerase A: rpiA (FGL90_06185).
6) D-Ribose 5-phosphate + D-Xylulose 5-phosphate <=> Sedoheptulose 7-phosphate + D-Glyceraldehyde 3-phosphate. Reaction R01641.
7) Sedoheptulose 7-phosphate + D-Glyceraldehyde 3-phosphate <=> D-Erythrose 4-phosphate + D-Fructose 6-phosphate (R08575, EC 2.2.1.2). Catalysed by transaldolase: FGL90_03960.
8) D-Erythrose 4-phosphate + D-Xylulose 5-phosphate <=> D-Fructose 6-phosphate + D-Glyceraldehyde 3-phosphate. Reaction R01067.
9) D-Fructose 6-phosphate <=> alpha-D-Glucose 6-phosphate. alpha-D-Glucose 6-phosphate <=> D-Fructose 6-phosphate (R13199, EC 5.3.1.9). Catalysed by glucose-6-phosphate isomerase: FGL90_08030.
10) alpha-D-Glucose 6-phosphate <=> beta-D-Glucose 6-phosphate (R02739, EC 5.3.1.9). Catalysed by glucose-6-phosphate isomerase: FGL90_08030.

Lysine biosynthesis, acetyl-DAP pathway, aspartate => lysine (module M00525, partly present)
1) L-Aspartate <=> 4-Phospho-L-aspartate. ATP + L-Aspartate <=> ADP + 4-Phospho-L-aspartate (R00480, EC 2.7.2.4). Catalysed by aspartate kinase: FGL90_05360.
2) 4-Phospho-L-aspartate <=> L-Aspartate 4-semialdehyde. L-Aspartate 4-semialdehyde + Orthophosphate + NADP+ <=> 4-Phospho-L-aspartate + NADPH + H+ (R02291, EC 1.2.1.11). Catalysed by aspartate-semialdehyde dehydrogenase: FGL90_05390.
3) L-Aspartate 4-semialdehyde <=> (2S,4S)-4-Hydroxy-2,3,4,5-tetrahydrodipicolinate. L-Aspartate 4-semialdehyde + Pyruvate <=> (2S,4S)-4-Hydroxy-2,3,4,5-tetrahydrodipicolinate + H2O (R10147, EC 4.3.3.7). Catalysed by 4-hydroxy-tetrahydrodipicolinate synthase: dapA (FGL90_05375).
4) (2S,4S)-4-Hydroxy-2,3,4,5-tetrahydrodipicolinate <=> 2,3,4,5-Tetrahydrodipicolinate. 2,3,4,5-Tetrahydrodipicolinate + NAD+ + H2O <=> (2S,4S)-4-Hydroxy-2,3,4,5-tetrahydrodipicolinate + NADH + H+ (R04198, EC 1.17.1.8). Catalysed by 4-hydroxy-tetrahydrodipicolinate reductase: FGL90_05380. Alternatively: 2,3,4,5-Tetrahydrodipicolinate + NADP+ + H2O <=> (2S,4S)-4-Hydroxy-2,3,4,5-tetrahydrodipicolinate + NADPH + H+ (R04199, EC 1.17.1.8). Catalysed by 4-hydroxy-tetrahydrodipicolinate reductase: FGL90_05380.
5) 2,3,4,5-Tetrahydrodipicolinate <=> N-Acetyl-L-2-amino-6-oxopimelate. 2,3,4,5-Tetrahydrodipicolinate + Acetyl-CoA + H2O <=> N-Acetyl-L-2-amino-6-oxopimelate + CoA (R04364, EC 2.3.1.89). Catalysed by tetrahydrodipicolinate N-acetyltransferase: dapD (FGL90_05365).
6) N-Acetyl-L-2-amino-6-oxopimelate <=> N6-Acetyl-LL-2,6-diaminoheptanedioate. Reaction R04467.
7) N6-Acetyl-LL-2,6-diaminoheptanedioate <=> LL-2,6-Diaminoheptanedioate. Reaction R02733.
8) LL-2,6-Diaminoheptanedioate <=> meso-2,6-Diaminoheptanedioate (R02735, EC 5.1.1.7). Catalysed by diaminopimelate epimerase: FGL90_05355.
9) meso-2,6-Diaminoheptanedioate <=> L-Lysine. meso-2,6-Diaminoheptanedioate <=> L-Lysine + CO2 (R00451, EC 4.1.1.20). Catalysed by diaminopimelate decarboxylase: lysA (FGL90_03065).

Tetrahydrofolate biosynthesis, GTP => THF (module M00126, partly present)
1) GTP <=> Formamidopyrimidine nucleoside triphosphate. GTP + H2O <=> Formamidopyrimidine nucleoside triphosphate (R00428, EC 3.5.4.16). Catalysed by GTP cyclohydrolase IA: folE (FGL90_10070).
2) Formamidopyrimidine nucleoside triphosphate <=> 2,5-Diaminopyrimidine nucleoside triphosphate. Formamidopyrimidine nucleoside triphosphate + H2O <=> 2,5-Diaminopyrimidine nucleoside triphosphate + Formate (R05046, EC 3.5.4.16). Catalysed by GTP cyclohydrolase IA: folE.
3) 2,5-Diaminopyrimidine nucleoside triphosphate <=> 2,5-Diamino-6-(5'-triphosphoryl-3',4'-trihydroxy-2'-oxopentyl)-amino-4-oxopyrimidine (R05048, EC 3.5.4.16). Catalysed by GTP cyclohydrolase IA: folE.
4) 2,5-Diamino-6-(5'-triphosphoryl-3',4'-trihydroxy-2'-oxopentyl)-amino-4-oxopyrimidine <=> 7,8-Dihydroneopterin 3'-triphosphate. 7,8-Dihydroneopterin 3'-triphosphate + H2O <=> 2,5-Diamino-6-(5'-triphosphoryl-3',4'-trihydroxy-2'-oxopentyl)-amino-4-oxopyrimidine (R04639, EC 3.5.4.16). Catalysed by GTP cyclohydrolase IA: folE.
5) 7,8-Dihydroneopterin 3'-triphosphate <=> Dihydroneopterin phosphate. Reaction R04638.
6) Dihydroneopterin phosphate <=> 7,8-Dihydroneopterin. Reaction R04621.
7) 7,8-Dihydroneopterin <=> 6-(Hydroxymethyl)-7,8-dihydropterin. Reaction R03504.
8) 6-(Hydroxymethyl)-7,8-dihydropterin <=> 6-Hydroxymethyl-7,8-dihydropterin diphosphate. Reaction R03503.
9) From the product of step 7: 6-(Hydroxymethyl)-7,8-dihydropterin <=> Dihydropteroate. Reaction R03066.
10) From the product of step 8: 6-Hydroxymethyl-7,8-dihydropterin diphosphate <=> Dihydropteroate. Reaction R03067.
11) Dihydropteroate <=> Dihydrofolate. ATP + Dihydropteroate + L-Glutamate <=> ADP + Orthophosphate + Dihydrofolate (R02237, EC 6.3.2.12, 6.3.2.17). Catalysed by dihydrofolate synthase / folylpolyglutamate synthase: FGL90_08320.
12) Dihydrofolate <=> Tetrahydrofolate. Tetrahydrofolate + NAD+ <=> Dihydrofolate + NADH + H+ (R00936, EC 1.5.1.3). Catalysed by dihydrofolate reductase: FGL90_09235. Alternatively: Tetrahydrofolate + NADP+ <=> Dihydrofolate + NADPH + H+ (R00939, EC 1.5.1.3). Catalysed by dihydrofolate reductase: FGL90_09235.

C5 isoprenoid biosynthesis, mevalonate pathway (module M00095, partly present)
1) Acetyl-CoA <=> Acetoacetyl-CoA. 2 Acetyl-CoA <=> CoA + Acetoacetyl-CoA (R00238, EC 2.3.1.9). Catalysed by acetyl-CoA C-acetyltransferase: FGL90_04935, FGL90_07890.
2) Acetoacetyl-CoA + Acetyl-CoA <=> (S)-3-Hydroxy-3-methylglutaryl-CoA. (S)-3-Hydroxy-3-methylglutaryl-CoA + CoA <=> Acetyl-CoA + H2O + Acetoacetyl-CoA (R01978, EC 2.3.3.10). Catalysed by hydroxymethylglutaryl-CoA synthase: FGL90_08750.
3) (S)-3-Hydroxy-3-methylglutaryl-CoA <=> (R)-Mevalonate. Reaction R02082.
4) (R)-Mevalonate <=> (R)-5-Phosphomevalonate. ATP + (R)-Mevalonate <=> ADP + (R)-5-Phosphomevalonate (R02245, EC 2.7.1.36). Catalysed by mevalonate kinase: mvk (FGL90_09550).
5) (R)-5-Phosphomevalonate <=> (R)-5-Diphosphomevalonate. ATP + (R)-5-Phosphomevalonate <=> ADP + (R)-5-Diphosphomevalonate (R03245, EC 2.7.4.2). Catalysed by phosphomevalonate kinase: FGL90_09560.
6) (R)-5-Diphosphomevalonate <=> Isopentenyl diphosphate. ATP + (R)-5-Diphosphomevalonate <=> ADP + Orthophosphate + Isopentenyl diphosphate + CO2 (R01121, EC 4.1.1.33). Catalysed by diphosphomevalonate decarboxylase: mvaD (FGL90_09555).
7) Isopentenyl diphosphate <=> Dimethylallyl diphosphate (R01123, EC 5.3.3.2). Catalysed by isopentenyl-diphosphate Delta-isomerase: FGL90_09565.

Ornithine-ammonia cycle (module M00978, partly present)
1) Ammonia <=> L-Glutamine. ATP + L-Glutamate + Ammonia <=> ADP + Orthophosphate + L-Glutamine (R00253, EC 6.3.1.2). Catalysed by glutamine synthetase: glnA (FGL90_00005).
2) L-Glutamine <=> Carbamoyl phosphate. 2 ATP + L-Glutamine + HCO3- + H2O <=> 2 ADP + Orthophosphate + L-Glutamate + Carbamoyl phosphate (R00575, EC 6.3.5.5). Catalysed by carbamoyl-phosphate synthase large subunit: FGL90_09435; carbamoyl-phosphate synthase small subunit: FGL90_08250, FGL90_09440.
3) Carbamoyl phosphate <=> L-Citrulline. Reaction R01398 (argF), as in step 1 of module M00844.
4) L-Citrulline <=> N-(L-Arginino)succinate. Reaction R01954 (FGL90_00660), as in step 2 of module M00844.
5) N-(L-Arginino)succinate <=> L-Arginine. Reaction R01086 (argH), as in step 3 of module M00844.
6) L-Arginine <=> CO2 + Ammonia. Reaction R13308.

Shikimate pathway, phosphoenolpyruvate + erythrose-4P => chorismate (module M00022, partly present)
1) Phosphoenolpyruvate + D-Erythrose 4-phosphate <=> 2-Dehydro-3-deoxy-D-arabino-heptonate 7-phosphate. Reaction R01826.
2) 2-Dehydro-3-deoxy-D-arabino-heptonate 7-phosphate <=> 3-Dehydroquinate. Reaction R03083.
3) 3-Dehydroquinate <=> 3-Dehydroshikimate. 3-Dehydroquinate <=> 3-Dehydroshikimate + H2O (R03084, EC 4.2.1.10). Catalysed by 3-dehydroquinate dehydratase I: FGL90_02980, aroD (FGL90_05150).
4) 3-Dehydroshikimate <=> Shikimate. Reaction R02413.
5) Shikimate <=> Shikimate 3-phosphate. ATP + Shikimate <=> ADP + Shikimate 3-phosphate (R02412, EC 2.7.1.71). Catalysed by shikimate kinase: FGL90_05170.
6) Shikimate 3-phosphate <=> 5-O-(1-Carboxyvinyl)-3-phosphoshikimate. Phosphoenolpyruvate + Shikimate 3-phosphate <=> Orthophosphate + 5-O-(1-Carboxyvinyl)-3-phosphoshikimate (R03460, EC 2.5.1.19). Catalysed by 3-phosphoshikimate 1-carboxyvinyltransferase: aroA (FGL90_05160).
7) 5-O-(1-Carboxyvinyl)-3-phosphoshikimate <=> Chorismate. 5-O-(1-Carboxyvinyl)-3-phosphoshikimate <=> Chorismate + Orthophosphate (R01714, EC 4.2.3.5). Catalysed by chorismate synthase: aroC (FGL90_05155).

Deoxyribonucleotide biosynthesis, ADP/GDP/CDP/UDP => dATP/dGTP/dCTP/dUTP (module M00053, partly present)
1) ADP <=> dADP. dADP + Thioredoxin disulfide + H2O <=> Thioredoxin + ADP (R02017, EC 1.17.4.1). Catalysed by ribonucleoside-diphosphate reductase alpha chain: nrdE (FGL90_07365); ribonucleoside-diphosphate reductase beta chain: nrdF (FGL90_07360).
2) dADP <=> dATP. Reaction R01137.
3) New starting compound: GDP <=> dGDP. dGDP + Thioredoxin disulfide + H2O <=> GDP + Thioredoxin (R02019, EC 1.17.4.1). Catalysed by ribonucleoside-diphosphate reductase alpha chain: nrdE; ribonucleoside-diphosphate reductase beta chain: nrdF.
4) dGDP <=> dGTP. Reaction R01857.
5) New starting compound: CDP <=> dCDP. dCDP + Thioredoxin disulfide + H2O <=> Thioredoxin + CDP (R02024, EC 1.17.4.1). Catalysed by ribonucleoside-diphosphate reductase alpha chain: nrdE; ribonucleoside-diphosphate reductase beta chain: nrdF.
6) dCDP <=> dCTP. Reaction R02326.
7) New starting compound: UDP <=> dUDP. dUDP + Thioredoxin disulfide + H2O <=> Thioredoxin + UDP (R02018, EC 1.17.4.1). Catalysed by ribonucleoside-diphosphate reductase alpha chain: nrdE; ribonucleoside-diphosphate reductase beta chain: nrdF.
8) dUDP <=> dUTP. Reaction R02331.

Pyrimidine deoxyribonucleotide biosynthesis, UDP => dTTP (module M00938, partly present)
1) UDP <=> dUDP. Reaction R02018 (nrdE, nrdF), as in step 7 of module M00053.
2) dUDP <=> dUTP. Reaction R02331.
3) dUTP <=> dUMP. dUTP + H2O <=> dUMP + Diphosphate (R02100, EC 3.6.1.23). Catalysed by dUTP diphosphatase: FGL90_07265.
4) dUMP <=> dTMP. dUMP + 5,10-Methylenetetrahydrofolate <=> Dihydrofolate + dTMP (R02101, EC 2.1.1.45). Catalysed by thymidylate synthase: FGL90_09230.
5) dTMP <=> dTDP. ATP + dTMP <=> ADP + dTDP (R02094, EC 2.7.4.9). Catalysed by dTMP kinase: FGL90_07410.
6) dTDP <=> dTTP. Reaction R02093.

Adenine ribonucleotide biosynthesis, IMP => ADP,ATP (module M00049, partly present)
1) IMP <=> N6-(1,2-Dicarboxyethyl)-AMP. GTP + IMP + L-Aspartate <=> GDP + Orthophosphate + N6-(1,2-Dicarboxyethyl)-AMP (R01135, EC 6.3.4.4). Catalysed by adenylosuccinate synthase: FGL90_05695.
2) N6-(1,2-Dicarboxyethyl)-AMP <=> AMP. N6-(1,2-Dicarboxyethyl)-AMP <=> Fumarate + AMP (R01083, EC 4.3.2.2). Catalysed by adenylosuccinate lyase: purB (FGL90_05700).
3) AMP <=> ADP. ATP + AMP <=> 2 ADP (R00127, EC 2.7.4.3). Catalysed by adenylate kinase: FGL90_01710.
4) ADP <=> ATP. Reaction R00331.

Guanine ribonucleotide biosynthesis, IMP => GDP,GTP (module M00050, partly present)
1) IMP <=> Xanthosine 5'-phosphate. Reaction R01130.
2) Xanthosine 5'-phosphate <=> GMP. ATP + Xanthosine 5'-phosphate + Ammonia <=> AMP + Diphosphate + GMP (R01230, EC 6.3.5.2). Catalysed by GMP synthase (glutamine-hydrolysing): guaA (FGL90_02380). Alternatively: ATP + Xanthosine 5'-phosphate + L-Glutamine + H2O <=> AMP + Diphosphate + GMP + L-Glutamate (R01231, EC 6.3.5.2). Catalysed by GMP synthase (glutamine-hydrolysing): guaA.
3) GMP <=> GDP. ATP + GMP <=> ADP + GDP (R00332, EC 2.7.4.8). Catalysed by guanylate kinase: FGL90_02470, FGL90_09820.
4) GDP <=> GTP. Reaction R00330.

Pyrimidine ribonucleotide biosynthesis, UMP => UDP/UTP,CDP/CTP (module M00052, partly present)
1) UMP <=> UDP. ATP + UMP <=> ADP + UDP (R00158, EC 2.7.4.22). Catalysed by uridylate kinase: FGL90_08840.
2) UDP <=> UTP. Reaction R00156.
3) UTP <=> CTP. ATP + UTP + Ammonia <=> ADP + Orthophosphate + CTP (R00571, EC 6.3.4.2). Catalysed by CTP synthase: FGL90_06895. Alternatively: ATP + UTP + L-Glutamine + H2O <=> ADP + Orthophosphate + CTP + L-Glutamate (R00573, EC 6.3.4.2). Catalysed by CTP synthase: FGL90_06895.
4) CTP <=> CDP. Reaction R00570.

Cysteine biosynthesis, methionine => cysteine (module M00609, partly present)
1) L-Methionine <=> S-Adenosyl-L-methionine. Orthophosphate + Diphosphate + S-Adenosyl-L-methionine <=> ATP + L-Methionine + H2O (R00177, EC 2.5.1.6). Catalysed by S-adenosylmethionine synthetase: FGL90_00580.
2) S-Adenosyl-L-methionine <=> S-Adenosyl-L-homocysteine. Reaction R10404.
3) S-Adenosyl-L-homocysteine <=> S-Ribosyl-L-homocysteine. S-Adenosyl-L-homocysteine + H2O <=> S-Ribosyl-L-homocysteine + Adenine (R00194, EC 3.2.2.9). Catalysed by adenosylhomocysteine nucleosidase: FGL90_00980.
4) S-Ribosyl-L-homocysteine <=> L-Homocysteine. S-Ribosyl-L-homocysteine <=> (S)-4,5-Dihydroxypentane-2,3-dione + L-Homocysteine (R01291, EC 4.4.1.21). Catalysed by S-ribosylhomocysteine lyase: FGL90_03360.
5) L-Homocysteine <=> L-Cystathionine. Reaction R10305.
6) L-Cystathionine <=> L-Cysteine. Reaction R01001.

Serine biosynthesis, glycerate-3P => serine (module M00020, partly present)
1) 3-Phospho-D-glycerate <=> 3-Phosphonooxypyruvate. 3-Phospho-D-glycerate + NAD+ <=> 3-Phosphonooxypyruvate + NADH + H+ (R01513, EC 1.1.1.95). Catalysed by D-3-phosphoglycerate dehydrogenase / 2-oxoglutarate reductase: FGL90_02905, FGL90_03110.
2) 3-Phosphonooxypyruvate <=> O-Phospho-L-serine. O-Phospho-L-serine + 2-Oxoglutarate <=> 3-Phosphonooxypyruvate + L-Glutamate (R04173, EC 2.6.1.52). Catalysed by phosphoserine aminotransferase: serC (FGL90_03105).
3) O-Phospho-L-serine <=> L-Serine. Reaction R00582.

Galactose degradation, Leloir pathway, galactose => alpha-D-glucose-1P (module M00632, partly present)
1) D-Galactose <=> alpha-D-Galactose (R10619, EC 5.1.3.3). Catalysed by aldose 1-epimerase: FGL90_03490, FGL90_06045.
2) alpha-D-Galactose <=> alpha-D-Galactose 1-phosphate. Reaction R01092.
3) alpha-D-Galactose 1-phosphate + UDP-glucose <=> UDP-alpha-D-galactose + D-Glucose 1-phosphate. Reaction R00955.
4) UDP-alpha-D-galactose <=> UDP-glucose. UDP-glucose <=> UDP-alpha-D-galactose (R00291, EC 5.1.3.2). Catalysed by UDP-glucose 4-epimerase: galE (FGL90_03630).

Further reactions
  Acetoacetyl-[acp] <=> (3R)-3-Hydroxybutanoyl-[acyl-carrier protein]. (3R)-3-Hydroxybutanoyl-[acyl-carrier protein] + NADP+ <=> Acetoacetyl-[acp] + NADPH + H+ (R04533, EC 1.1.1.100). Catalysed by 3-oxoacyl-[acyl-carrier protein] reductase: FGL90_10065.
  3-Oxohexanoyl-[acp] <=> (3R)-3-Hydroxyhexanoyl-[acyl-carrier protein]. (3R)-3-Hydroxyhexanoyl-[acyl-carrier protein] + NADP+ <=> 3-Oxohexanoyl-[acp] + NADPH + H+ (R04953, EC 1.1.1.100). Catalysed by 3-oxoacyl-[acyl-carrier protein] reductase: FGL90_10065.
  3-Oxooctanoyl-[acp] <=> (3R)-3-Hydroxyoctanoyl-[acyl-carrier protein]. (3R)-3-Hydroxyoctanoyl-[acyl-carrier protein] + NADP+ <=> 3-Oxooctanoyl-[acp] + NADPH + H+ (R04536, EC 1.1.1.100). Catalysed by 3-oxoacyl-[acyl-carrier protein] reductase: FGL90_10065.
  3-Oxodecanoyl-[acp] <=> (3R)-3-Hydroxydecanoyl-[acyl-carrier protein]. (3R)-3-Hydroxydecanoyl-[acyl-carrier protein] + NADP+ <=> 3-Oxodecanoyl-[acp] + NADPH (R04534, EC 1.1.1.100). Catalysed by 3-oxoacyl-[acyl-carrier protein] reductase: FGL90_10065.
  3-Oxododecanoyl-[acp] <=> (3R)-3-Hydroxydodecanoyl-[acyl-carrier protein]. (3R)-3-Hydroxydodecanoyl-[acyl-carrier protein] + NADP+ <=> 3-Oxododecanoyl-[acp] + NADPH + H+ (R04964, EC 1.1.1.100). Catalysed by 3-oxoacyl-[acyl-carrier protein] reductase: FGL90_10065.
  3-Oxotetradecanoyl-[acp] <=> (3R)-3-Hydroxytetradecanoyl-[acyl-carrier protein]. (3R)-3-Hydroxytetradecanoyl-[acyl-carrier protein] + NADP+ <=> 3-Oxotetradecanoyl-[acp] + NADPH + H+ (R04566, EC 1.1.1.100). Catalysed by 3-oxoacyl-[acyl-carrier protein] reductase: FGL90_10065.
  3-Oxohexadecanoyl-[acp] <=> (3R)-3-Hydroxypalmitoyl-[acyl-carrier protein]. (3R)-3-Hydroxypalmitoyl-[acyl-carrier protein] + NADP+ <=> 3-Oxohexadecanoyl-[acp] + NADPH + H+ (R04543, EC 1.1.1.100). Catalysed by 3-oxoacyl-[acyl-carrier protein] reductase: FGL90_10065.
  Hexanoyl-CoA <=> trans-Hex-2-enoyl-CoA. Hexanoyl-CoA + FAD <=> trans-Hex-2-enoyl-CoA + FADH2 (R04751, EC 1.3.8.1). Catalysed by butyryl-CoA dehydrogenase: FGL90_03415.
  3-Oxohexanoyl-CoA <=> Butanoyl-CoA + Acetyl-CoA. Acetyl-CoA + Butanoyl-CoA <=> CoA + 3-Oxohexanoyl-CoA (R01177, EC 2.3.1.9). Catalysed by acetyl-CoA C-acetyltransferase: FGL90_04935, FGL90_07890.
  Butanoyl-CoA <=> Crotonoyl-CoA. Butanoyl-CoA + FAD <=> FADH2 + Crotonoyl-CoA (R01175, EC 1.3.8.1). Catalysed by butyryl-CoA dehydrogenase: FGL90_03415.
